Phosphatidylethanolamine Biosynthesis PE(20:4(8Z,11Z,14Z,17Z)/20:3(5Z,8Z,11Z)) (SMP0150703, PW152372)

Organism: Bos taurus
Category: Metabolite Pathway / Metabolic
Propagated by homology from SMP0015592

Summary:
Phosphatidylethanolamines (PE) are a class of phospholipids that incorporate a phosphoric acid headgroup into a diacylglycerol backbone. They are the second most abundant phospholipid in eukaryotic cell membranes, and contrary to phosphatidylcholine, it is concentrated with phosphatidylserine in the cell membrane's inner leaflet. In Homo sapiens, there exist two phosphatidylethanolamine biosynthesis pathways. In the visualization, all enzymes that are dark green in colour are membrane-localized. The first pathway synthesizes phosphatidylethanolamine from ethanolamine via the Kennedy pathway. First, the cytosol-localized enzyme choline/ethanolamine kinase catalyzes the conversion of choline into phosphocholine. Second, choline-phosphate cytidylyltransferase, localized to the endoplasmic reticulum membrane, catalyzes the conversion of phosphocholine to CDP-choline. Last, choline/ethanolaminephosphotransferase catalyzes phosphatidylcholine biosynthesis from CDP-choline. It requires either magnesium or manganese ions as cofactors. Phosphatidylethanolamine is also synthesized from phosphatidylserine at the mitochondrial inner membrane by phosphatidylserine decarboxylase. Phosphatidylserine, itself, is synthesized using a base-exchange reaction with phosphatidylcholine. This reaction is catalyzed by phosphatidylserine synthase which is located in the endoplasmic reticulum membrane.

Proteins:
Ethanolamine-phosphate cytidylyltransferase (PCYT2, Q5EA75)

Metabolites:
Adenosine diphosphate; Adenosine triphosphate; Carbon dioxide; CDP-ethanolamine; Choline; Cytidine monophosphate; Cytidine triphosphate; DG(20:4(8Z,11Z,14Z,17Z)/20:3(5Z,8Z,11Z)/0:0); Ethanolamine; Hydrogen Ion; L-Serine; O-Phosphoethanolamine; PC(20:4(8Z,11Z,14Z,17Z)/20:3(5Z,8Z,11Z)); PE(20:4(8Z,11Z,14Z,17Z)/20:3(5Z,8Z,11Z)); Phosphatidylcholine; PS(20:4(8Z,11Z,14Z,17Z)/20:3(5Z,8Z,11Z)); Pyrophosphate

Reactions among these elements:
1. Ethanolamine + Adenosine triphosphate => O-Phosphoethanolamine + Adenosine diphosphate + Hydrogen Ion; catalyst: Choline/ethanolamine kinase
2. Cytidine triphosphate + O-Phosphoethanolamine => Pyrophosphate + CDP-ethanolamine; catalyst: Ethanolamine-phosphate cytidylyltransferase (PCYT2)
3. CDP-ethanolamine + DG(20:4(8Z,11Z,14Z,17Z)/20:3(5Z,8Z,11Z)/0:0) => Cytidine monophosphate + PE(20:4(8Z,11Z,14Z,17Z)/20:3(5Z,8Z,11Z)); catalyst: Choline/ethanolaminephosphotransferase
4. PC(20:4(8Z,11Z,14Z,17Z)/20:3(5Z,8Z,11Z)) + L-Serine => Choline + PS(20:4(8Z,11Z,14Z,17Z)/20:3(5Z,8Z,11Z)); catalyst: Phosphatidylserine synthase
5. PS(20:4(8Z,11Z,14Z,17Z)/20:3(5Z,8Z,11Z)) => PE(20:4(8Z,11Z,14Z,17Z)/20:3(5Z,8Z,11Z)) + Carbon dioxide; catalyst: Phosphatidylserine decarboxylase

References:
PMID 19393038, PMID 16305752, PMID 6859873